Glycerolipid metabolism in Saccharomyces cerevisiae S288C (part 2 of 2)
Subsystem of Model Exported from COBRA Toolbox (hongzhonglu/yeast_GEM_multi_omics_analysis), a genome-scale metabolic model of Saccharomyces cerevisiae S288C. It holds 168 reactions and 23 genes.

- H2O + phosphatidate (1-18:0, 2-18:1) → phosphate + diglyceride (1-18:0, 2-18:1) + 2 H+ in the cytoplasm. PA phosphatase (1-18:0, 2-18:1), vacuolar membrane, encoded by DPP1 [YDR284C]. model.S(1658,1049) curated (PR #222)
- H2O + phosphatidate (1-18:1, 2-16:1) → phosphate + diglyceride (1-18:1, 2-16:1) + 2 H+ in the cytoplasm. PA phosphatase (1-18:1, 2-16:1), vacuolar membrane, encoded by DPP1 [YDR284C]. model.S(1658,1050) curated (PR #222)
- H2O + phosphatidate (1-18:1, 2-18:1) → phosphate + diglyceride (1-18:1, 2-18:1) + 2 H+ in the cytoplasm. PA phosphatase (1-18:1, 2-18:1), vacuolar membrane, encoded by DPP1 [YDR284C]. model.S(1658,1051) curated (PR #222)
- palmitoyl-CoA + diglyceride (1-16:0, 2-16:1) → CoA + triglyceride (1-16:0, 2-16:1, 3-16:0) in the cytoplasm. diacylglycerol acyltransferase (1-16:0, 2-16:1, 3-16:0), lipid particle, encoded by DGA1 [YOR245C].
- triglyceride (1-16:0, 2-16:1, 3-16:0) + H2O → H+ + palmitate + diglyceride (1-16:0, 2-16:1) in the cytoplasm. TAG lipase (1-16:0, 2-16:1, 3-16:0), lipid particle, encoded by LDH1 [YBR204C] or TGL4 [YKR089C] or TGL3 [YMR313C] or TGL5 [YOR081C] or ATG15 [YCR068W].
- palmitoleoyl-CoA(4-) + diglyceride (1-16:0, 2-16:1) → CoA + triglyceride (1-16:0, 2-16:1, 3-16:1) in the cytoplasm. diacylglycerol acyltransferase (1-16:0, 2-16:1, 3-16:1), lipid particle, encoded by DGA1 [YOR245C].
- triglyceride (1-16:0, 2-16:1, 3-16:1) + H2O → H+ + palmitoleate + diglyceride (1-16:0, 2-16:1) in the cytoplasm. TAG lipase (1-16:0, 2-16:1, 3-16:1), lipid particle, encoded by LDH1 [YBR204C] or TGL4 [YKR089C] or TGL3 [YMR313C] or TGL5 [YOR081C].
- stearoyl-CoA + diglyceride (1-16:0, 2-16:1) → CoA + triglyceride (1-16:0, 2-16:1, 3-18:0) in the cytoplasm. diacylglycerol acyltransferase (1-16:0, 2-16:1, 3-18:0), lipid particle, encoded by DGA1 [YOR245C].
- triglyceride (1-16:0, 2-16:1, 3-18:0) + H2O → H+ + stearate + diglyceride (1-16:0, 2-16:1) in the cytoplasm. TAG lipase (1-16:0, 2-16:1, 3-18:0), lipid particle, encoded by LDH1 [YBR204C] or TGL4 [YKR089C] or TGL3 [YMR313C] or TGL5 [YOR081C].
- oleoyl-CoA + diglyceride (1-16:0, 2-16:1) → CoA + triglyceride (1-16:0, 2-16:1, 3-18:1) in the cytoplasm. diacylglycerol acyltransferase (1-16:0, 2-16:1, 3-18:1), lipid particle, encoded by DGA1 [YOR245C].
- triglyceride (1-16:0, 2-16:1, 3-18:1) + H2O → H+ + oleate + diglyceride (1-16:0, 2-16:1) in the cytoplasm. TAG lipase (1-16:0, 2-16:1, 3-18:1), lipid particle, encoded by LDH1 [YBR204C] or TGL4 [YKR089C] or TGL3 [YMR313C] or TGL5 [YOR081C].
- palmitoyl-CoA + diglyceride (1-16:0, 2-18:1) → CoA + triglyceride (1-16:0, 2-18:1, 3-16:0) in the cytoplasm. diacylglycerol acyltransferase (1-16:0, 2-18:1, 3-16:0), lipid particle, encoded by DGA1 [YOR245C].
- triglyceride (1-16:0, 2-18:1, 3-16:0) + H2O → H+ + palmitate + diglyceride (1-16:0, 2-18:1) in the cytoplasm. TAG lipase (1-16:0, 2-18:1, 3-16:0), lipid particle, encoded by LDH1 [YBR204C] or TGL4 [YKR089C] or TGL3 [YMR313C] or TGL5 [YOR081C].
- palmitoleoyl-CoA(4-) + diglyceride (1-16:0, 2-18:1) → CoA + triglyceride (1-16:0, 2-18:1, 3-16:1) in the cytoplasm. diacylglycerol acyltransferase (1-16:0, 2-18:1, 3-16:1), lipid particle, encoded by DGA1 [YOR245C].
- triglyceride (1-16:0, 2-18:1, 3-16:1) + H2O → H+ + palmitoleate + diglyceride (1-16:0, 2-18:1) in the cytoplasm. TAG lipase (1-16:0, 2-18:1, 3-16:1), lipid particle, encoded by LDH1 [YBR204C] or TGL4 [YKR089C] or TGL3 [YMR313C] or TGL5 [YOR081C].
- stearoyl-CoA + diglyceride (1-16:0, 2-18:1) → CoA + triglyceride (1-16:0, 2-18:1, 3-18:0) in the cytoplasm. diacylglycerol acyltransferase (1-16:0, 2-18:1, 3-18:0), lipid particle, encoded by DGA1 [YOR245C].
- triglyceride (1-16:0, 2-18:1, 3-18:0) + H2O → H+ + stearate + diglyceride (1-16:0, 2-18:1) in the cytoplasm. TAG lipase (1-16:0, 2-18:1, 3-18:0), lipid particle, encoded by LDH1 [YBR204C] or TGL4 [YKR089C] or TGL3 [YMR313C] or TGL5 [YOR081C].
- oleoyl-CoA + diglyceride (1-16:0, 2-18:1) → CoA + triglyceride (1-16:0, 2-18:1, 3-18:1) in the cytoplasm. diacylglycerol acyltransferase (1-16:0, 2-18:1, 3-18:1), lipid particle, encoded by DGA1 [YOR245C].
- triglyceride (1-16:0, 2-18:1, 3-18:1) + H2O → H+ + oleate + diglyceride (1-16:0, 2-18:1) in the cytoplasm. TAG lipase (1-16:0, 2-18:1, 3-18:1), lipid particle, encoded by LDH1 [YBR204C] or TGL4 [YKR089C] or TGL3 [YMR313C] or TGL5 [YOR081C].
- palmitoyl-CoA + diglyceride (1-16:1, 2-16:1) → CoA + triglyceride (1-16:1, 2-16:1, 3-16:0) in the cytoplasm. diacylglycerol acyltransferase (1-16:1, 2-16:1, 3-16:0), lipid particle, encoded by DGA1 [YOR245C].
- triglyceride (1-16:1, 2-16:1, 3-16:0) + H2O → H+ + palmitate + diglyceride (1-16:1, 2-16:1) in the cytoplasm. TAG lipase (1-16:1, 2-16:1, 3-16:0), lipid particle, encoded by LDH1 [YBR204C] or TGL4 [YKR089C] or TGL3 [YMR313C] or TGL5 [YOR081C].
- palmitoleoyl-CoA(4-) + diglyceride (1-16:1, 2-16:1) → CoA + triglyceride (1-16:1, 2-16:1, 3-16:1) in the cytoplasm. diacylglycerol acyltransferase (1-16:1, 2-16:1, 3-16:1), lipid particle, encoded by DGA1 [YOR245C].
- triglyceride (1-16:1, 2-16:1, 3-16:1) + H2O → H+ + palmitoleate + diglyceride (1-16:1, 2-16:1) in the cytoplasm. TAG lipase (1-16:1, 2-16:1, 3-16:1), lipid particle, encoded by LDH1 [YBR204C] or TGL4 [YKR089C] or TGL3 [YMR313C] or TGL5 [YOR081C].
- stearoyl-CoA + diglyceride (1-16:1, 2-16:1) → CoA + triglyceride (1-16:1, 2-16:1, 3-18:0) in the cytoplasm. diacylglycerol acyltransferase (1-16:1, 2-16:1, 3-18:0), lipid particle, encoded by DGA1 [YOR245C].
- triglyceride (1-16:1, 2-16:1, 3-18:0) + H2O → H+ + stearate + diglyceride (1-16:1, 2-16:1) in the cytoplasm. TAG lipase (1-16:1, 2-16:1, 3-18:0), lipid particle, encoded by LDH1 [YBR204C] or TGL4 [YKR089C] or TGL3 [YMR313C] or TGL5 [YOR081C].
- oleoyl-CoA + diglyceride (1-16:1, 2-16:1) → CoA + triglyceride (1-16:1, 2-16:1, 3-18:1) in the cytoplasm. diacylglycerol acyltransferase (1-16:1, 2-16:1, 3-18:1), lipid particle, encoded by DGA1 [YOR245C].
- triglyceride (1-16:1, 2-16:1, 3-18:1) + H2O → H+ + oleate + diglyceride (1-16:1, 2-16:1) in the cytoplasm. TAG lipase (1-16:1, 2-16:1, 3-18:1), lipid particle, encoded by LDH1 [YBR204C] or TGL4 [YKR089C] or TGL3 [YMR313C] or TGL5 [YOR081C].
- palmitoyl-CoA + diglyceride (1-16:1, 2-18:1) → CoA + triglyceride (1-16:1, 2-18:1, 3-16:0) in the cytoplasm. diacylglycerol acyltransferase (1-16:1, 2-18:1, 3-16:0), lipid particle, encoded by DGA1 [YOR245C].
- triglyceride (1-16:1, 2-18:1, 3-16:0) + H2O → H+ + palmitate + diglyceride (1-16:1, 2-18:1) in the cytoplasm. TAG lipase (1-16:1, 2-18:1, 3-16:0), lipid particle, encoded by LDH1 [YBR204C] or TGL4 [YKR089C] or TGL3 [YMR313C] or TGL5 [YOR081C].
- palmitoleoyl-CoA(4-) + diglyceride (1-16:1, 2-18:1) → CoA + triglyceride (1-16:1, 2-18:1, 3-16:1) in the cytoplasm. diacylglycerol acyltransferase (1-16:1, 2-18:1, 3-16:1), lipid particle, encoded by DGA1 [YOR245C].
- triglyceride (1-16:1, 2-18:1, 3-16:1) + H2O → H+ + palmitoleate + diglyceride (1-16:1, 2-18:1) in the cytoplasm. TAG lipase (1-16:1, 2-18:1, 3-16:1), lipid particle, encoded by LDH1 [YBR204C] or TGL4 [YKR089C] or TGL3 [YMR313C] or TGL5 [YOR081C].
- stearoyl-CoA + diglyceride (1-16:1, 2-18:1) → CoA + triglyceride (1-16:1, 2-18:1, 3-18:0) in the cytoplasm. diacylglycerol acyltransferase (1-16:1, 2-18:1, 3-18:0), lipid particle, encoded by DGA1 [YOR245C].
- triglyceride (1-16:1, 2-18:1, 3-18:0) + H2O → H+ + stearate + diglyceride (1-16:1, 2-18:1) in the cytoplasm. TAG lipase (1-16:1, 2-18:1, 3-18:0), lipid particle, encoded by LDH1 [YBR204C] or TGL4 [YKR089C] or TGL3 [YMR313C] or TGL5 [YOR081C].
- oleoyl-CoA + diglyceride (1-16:1, 2-18:1) → CoA + triglyceride (1-16:1, 2-18:1, 3-18:1) in the cytoplasm. diacylglycerol acyltransferase (1-16:1, 2-18:1, 3-18:1), lipid particle, encoded by DGA1 [YOR245C].
- triglyceride (1-16:1, 2-18:1, 3-18:1) + H2O → H+ + oleate + diglyceride (1-16:1, 2-18:1) in the cytoplasm. TAG lipase (1-16:1, 2-18:1, 3-18:1), lipid particle, encoded by LDH1 [YBR204C] or TGL4 [YKR089C] or TGL3 [YMR313C] or TGL5 [YOR081C].
- palmitoyl-CoA + diglyceride (1-18:0, 2-16:1) → CoA + triglyceride (1-18:0, 2-16:1, 3-16:0) in the cytoplasm. diacylglycerol acyltransferase (1-18:0, 2-16:1, 3-16:0), lipid particle, encoded by DGA1 [YOR245C].
- triglyceride (1-18:0, 2-16:1, 3-16:0) + H2O → H+ + palmitate + diglyceride (1-18:0, 2-16:1) in the cytoplasm. TAG lipase (1-18:0, 2-16:1, 3-16:0), lipid particle, encoded by LDH1 [YBR204C] or TGL4 [YKR089C] or TGL3 [YMR313C] or TGL5 [YOR081C].
- palmitoleoyl-CoA(4-) + diglyceride (1-18:0, 2-16:1) → CoA + triglyceride (1-18:0, 2-16:1, 3-16:1) in the cytoplasm. diacylglycerol acyltransferase (1-18:0, 2-16:1, 3-16:1), lipid particle, encoded by DGA1 [YOR245C].
- triglyceride (1-18:0, 2-16:1, 3-16:1) + H2O → H+ + palmitoleate + diglyceride (1-18:0, 2-16:1) in the cytoplasm. TAG lipase (1-18:0, 2-16:1, 3-16:1), lipid particle, encoded by LDH1 [YBR204C] or TGL4 [YKR089C] or TGL3 [YMR313C] or TGL5 [YOR081C].
- stearoyl-CoA + diglyceride (1-18:0, 2-16:1) → CoA + triglyceride (1-18:0, 2-16:1, 3-18:0) in the cytoplasm. diacylglycerol acyltransferase (1-18:0, 2-16:1, 3-18:0), lipid particle, encoded by DGA1 [YOR245C].
- triglyceride (1-18:0, 2-16:1, 3-18:0) + H2O → H+ + stearate + diglyceride (1-18:0, 2-16:1) in the cytoplasm. TAG lipase (1-18:0, 2-16:1, 3-18:0), lipid particle, encoded by LDH1 [YBR204C] or TGL4 [YKR089C] or TGL3 [YMR313C] or TGL5 [YOR081C].
- oleoyl-CoA + diglyceride (1-18:0, 2-16:1) → CoA + triglyceride (1-18:0, 2-16:1, 3-18:1) in the cytoplasm. diacylglycerol acyltransferase (1-18:0, 2-16:1, 3-18:1), lipid particle, encoded by DGA1 [YOR245C].
- triglyceride (1-18:0, 2-16:1, 3-18:1) + H2O → H+ + oleate + diglyceride (1-18:0, 2-16:1) in the cytoplasm. TAG lipase (1-18:0, 2-16:1, 3-18:1), lipid particle, encoded by LDH1 [YBR204C] or TGL4 [YKR089C] or TGL3 [YMR313C] or TGL5 [YOR081C].
- palmitoyl-CoA + diglyceride (1-18:0, 2-18:1) → CoA + triglyceride (1-18:0, 2-18:1, 3-16:0) in the cytoplasm. diacylglycerol acyltransferase (1-18:0, 2-18:1, 3-16:0), lipid particle, encoded by DGA1 [YOR245C].
- triglyceride (1-18:0, 2-18:1, 3-16:0) + H2O → H+ + palmitate + diglyceride (1-18:0, 2-18:1) in the cytoplasm. TAG lipase (1-18:0, 2-18:1, 3-16:0), lipid particle, encoded by LDH1 [YBR204C] or TGL4 [YKR089C] or TGL3 [YMR313C] or TGL5 [YOR081C].
- palmitoleoyl-CoA(4-) + diglyceride (1-18:0, 2-18:1) → CoA + triglyceride (1-18:0, 2-18:1, 3-16:1) in the cytoplasm. diacylglycerol acyltransferase (1-18:0, 2-18:1, 3-16:1), lipid particle, encoded by DGA1 [YOR245C].
- triglyceride (1-18:0, 2-18:1, 3-16:1) + H2O → H+ + palmitoleate + diglyceride (1-18:0, 2-18:1) in the cytoplasm. TAG lipase (1-18:0, 2-18:1, 3-16:1), lipid particle, encoded by LDH1 [YBR204C] or TGL4 [YKR089C] or TGL3 [YMR313C] or TGL5 [YOR081C].
- stearoyl-CoA + diglyceride (1-18:0, 2-18:1) → CoA + triglyceride (1-18:0, 2-18:1, 3-18:0) in the cytoplasm. diacylglycerol acyltransferase (1-18:0, 2-18:1, 3-18:0), lipid particle, encoded by DGA1 [YOR245C].
- triglyceride (1-18:0, 2-18:1, 3-18:0) + H2O → H+ + stearate + diglyceride (1-18:0, 2-18:1) in the cytoplasm. TAG lipase (1-18:0, 2-18:1, 3-18:0), lipid particle, encoded by LDH1 [YBR204C] or TGL4 [YKR089C] or TGL3 [YMR313C] or TGL5 [YOR081C].
- oleoyl-CoA + diglyceride (1-18:0, 2-18:1) → CoA + triglyceride (1-18:0, 2-18:1, 3-18:1) in the cytoplasm. diacylglycerol acyltransferase (1-18:0, 2-18:1, 3-18:1), lipid particle, encoded by DGA1 [YOR245C].
- triglyceride (1-18:0, 2-18:1, 3-18:1) + H2O → H+ + oleate + diglyceride (1-18:0, 2-18:1) in the cytoplasm. TAG lipase (1-18:0, 2-18:1, 3-18:1), lipid particle, encoded by LDH1 [YBR204C] or TGL4 [YKR089C] or TGL3 [YMR313C] or TGL5 [YOR081C].
- palmitoyl-CoA + diglyceride (1-18:1, 2-16:1) → CoA + triglyceride (1-18:1, 2-16:1, 3-16:0) in the cytoplasm. diacylglycerol acyltransferase (1-18:1, 2-16:1, 3-16:0), lipid particle, encoded by DGA1 [YOR245C].
- triglyceride (1-18:1, 2-16:1, 3-16:0) + H2O → H+ + palmitate + diglyceride (1-18:1, 2-16:1) in the cytoplasm. TAG lipase (1-18:1, 2-16:1, 3-16:0), lipid particle, encoded by LDH1 [YBR204C] or TGL4 [YKR089C] or TGL3 [YMR313C] or TGL5 [YOR081C].
- palmitoleoyl-CoA(4-) + diglyceride (1-18:1, 2-16:1) → CoA + triglyceride (1-18:1, 2-16:1, 3-16:1) in the cytoplasm. diacylglycerol acyltransferase (1-18:1, 2-16:1, 3-16:1), lipid particle, encoded by DGA1 [YOR245C].
- triglyceride (1-18:1, 2-16:1, 3-16:1) + H2O → H+ + palmitoleate + diglyceride (1-18:1, 2-16:1) in the cytoplasm. TAG lipase (1-18:1, 2-16:1, 3-16:1), lipid particle, encoded by LDH1 [YBR204C] or TGL4 [YKR089C] or TGL3 [YMR313C] or TGL5 [YOR081C].
- stearoyl-CoA + diglyceride (1-18:1, 2-16:1) → CoA + triglyceride (1-18:1, 2-16:1, 3-18:0) in the cytoplasm. diacylglycerol acyltransferase (1-18:1, 2-16:1, 3-18:0), lipid particle, encoded by DGA1 [YOR245C].
- triglyceride (1-18:1, 2-16:1, 3-18:0) + H2O → H+ + stearate + diglyceride (1-18:1, 2-16:1) in the cytoplasm. TAG lipase (1-18:1, 2-16:1, 3-18:0), lipid particle, encoded by LDH1 [YBR204C] or TGL4 [YKR089C] or TGL3 [YMR313C] or TGL5 [YOR081C].
- oleoyl-CoA + diglyceride (1-18:1, 2-16:1) → CoA + triglyceride (1-18:1, 2-16:1, 3-18:1) in the cytoplasm. diacylglycerol acyltransferase (1-18:1, 2-16:1, 3-18:1), lipid particle, encoded by DGA1 [YOR245C].
- triglyceride (1-18:1, 2-16:1, 3-18:1) + H2O → H+ + oleate + diglyceride (1-18:1, 2-16:1) in the cytoplasm. TAG lipase (1-18:1, 2-16:1, 3-18:1), lipid particle, encoded by LDH1 [YBR204C] or TGL4 [YKR089C] or TGL3 [YMR313C] or TGL5 [YOR081C].
- palmitoyl-CoA + diglyceride (1-18:1, 2-18:1) → CoA + triglyceride (1-18:1, 2-18:1, 3-16:0) in the cytoplasm. diacylglycerol acyltransferase (1-18:1, 2-18:1, 3-16:0), lipid particle, encoded by DGA1 [YOR245C].
- triglyceride (1-18:1, 2-18:1, 3-16:0) + H2O → H+ + palmitate + diglyceride (1-18:1, 2-18:1) in the cytoplasm. TAG lipase (1-18:1, 2-18:1, 3-16:0), lipid particle, encoded by LDH1 [YBR204C] or TGL4 [YKR089C] or TGL3 [YMR313C] or TGL5 [YOR081C].
- palmitoleoyl-CoA(4-) + diglyceride (1-18:1, 2-18:1) → CoA + triglyceride (1-18:1, 2-18:1, 3-16:1) in the cytoplasm. diacylglycerol acyltransferase (1-18:1, 2-18:1, 3-16:1), lipid particle, encoded by DGA1 [YOR245C].
- triglyceride (1-18:1, 2-18:1, 3-16:1) + H2O → H+ + palmitoleate + diglyceride (1-18:1, 2-18:1) in the cytoplasm. TAG lipase (1-18:1, 2-18:1, 3-16:1), lipid particle, encoded by LDH1 [YBR204C] or TGL4 [YKR089C] or TGL3 [YMR313C] or TGL5 [YOR081C].
- stearoyl-CoA + diglyceride (1-18:1, 2-18:1) → CoA + triglyceride (1-18:1, 2-18:1, 3-18:0) in the cytoplasm. diacylglycerol acyltransferase (1-18:1, 2-18:1, 3-18:0), lipid particle, encoded by DGA1 [YOR245C].
- triglyceride (1-18:1, 2-18:1, 3-18:0) + H2O → H+ + stearate + diglyceride (1-18:1, 2-18:1) in the cytoplasm. TAG lipase (1-18:1, 2-18:1, 3-18:0), lipid particle, encoded by LDH1 [YBR204C] or TGL4 [YKR089C] or TGL3 [YMR313C] or TGL5 [YOR081C].
- oleoyl-CoA + diglyceride (1-18:1, 2-18:1) → CoA + triglyceride (1-18:1, 2-18:1, 3-18:1) in the cytoplasm. diacylglycerol acyltransferase (1-18:1, 2-18:1, 3-18:1), lipid particle, encoded by DGA1 [YOR245C].
- triglyceride (1-18:1, 2-18:1, 3-18:1) + H2O → H+ + oleate + diglyceride (1-18:1, 2-18:1) in the cytoplasm. TAG lipase (1-18:1, 2-18:1, 3-18:1), lipid particle, encoded by LDH1 [YBR204C] or TGL4 [YKR089C] or TGL3 [YMR313C] or TGL5 [YOR081C].
- H2O + 1,2-diacylglycerol 3-diphosphate (1-16:0, 2-16:1) → phosphatidate (1-16:0, 2-16:1) + phosphate + 2 H+ in the cytoplasm. DGPP phosphatase (1-16:0, 2-16:1), vacuolar membrane, encoded by DPP1 [YDR284C]. model.S(1658,1898) curated (PR #222)
- phosphatidate (1-16:0, 2-16:1) + H+ + ATP ⇌ ADP + 1,2-diacylglycerol 3-diphosphate (1-16:0, 2-16:1) in the cytoplasm. PA kinase (1-16:0, 2-16:1), vacuolar membrane, no gene assigned. model.S(1658,2942) curated (PR #222)
- H2O + 1,2-diacylglycerol 3-diphosphate (1-16:1, 2-16:1) → phosphate + phosphatidate (1-16:1, 2-16:1) + 2 H+ in the cytoplasm. DGPP phosphatase (1-16:1, 2-16:1), vacuolar membrane, encoded by DPP1 [YDR284C]. model.S(1658,1899) curated (PR #222)
- phosphatidate (1-16:1, 2-16:1) + H+ + ATP ⇌ ADP + 1,2-diacylglycerol 3-diphosphate (1-16:1, 2-16:1) in the cytoplasm. PA kinase (1-16:1, 2-16:1), vacuolar membrane, no gene assigned. model.S(1658,2943) curated (PR #222)
- H2O + 1,2-diacylglycerol 3-diphosphate (1-18:0, 2-16:1) → phosphate + phosphatidate (1-18:0, 2-16:1) + 2 H+ in the cytoplasm. DGPP phosphatase (1-18:0, 2-16:1), vacuolar membrane, encoded by DPP1 [YDR284C]. model.S(1658,1900) curated (PR #222)
- phosphatidate (1-18:0, 2-16:1) + H+ + ATP ⇌ ADP + 1,2-diacylglycerol 3-diphosphate (1-18:0, 2-16:1) in the cytoplasm. PA kinase (1-18:0, 2-16:1), vacuolar membrane, no gene assigned. model.S(1658,2944) curated (PR #222)
- H2O + 1,2-diacylglycerol 3-diphosphate (1-18:1, 2-16:1) → phosphate + phosphatidate (1-18:1, 2-16:1) + 2 H+ in the cytoplasm. DGPP phosphatase (1-18:1, 2-16:1), vacuolar membrane, encoded by DPP1 [YDR284C]. model.S(1658,1901) curated (PR #222)
- phosphatidate (1-18:1, 2-16:1) + H+ + ATP ⇌ ADP + 1,2-diacylglycerol 3-diphosphate (1-18:1, 2-16:1) in the cytoplasm. PA kinase (1-18:1, 2-16:1), vacuolar membrane, no gene assigned. model.S(1658,2945) curated (PR #222)
- H2O + 1,2-diacylglycerol 3-diphosphate (1-16:0, 2-18:1) → phosphate + phosphatidate (1-16:0, 2-18:1) + 2 H+ in the cytoplasm. DGPP phosphatase (1-16:0, 2-18:1), vacuolar membrane, encoded by DPP1 [YDR284C]. model.S(1658,1902) curated (PR #222)
- phosphatidate (1-16:0, 2-18:1) + H+ + ATP ⇌ ADP + 1,2-diacylglycerol 3-diphosphate (1-16:0, 2-18:1) in the cytoplasm. PA kinase (1-16:0, 2-18:1), vacuolar membrane, no gene assigned. model.S(1658,2946) curated (PR #222)
- H2O + 1,2-diacylglycerol 3-diphosphate (1-16:1, 2-18:1) → phosphate + phosphatidate (1-16:1, 2-18:1) + 2 H+ in the cytoplasm. DGPP phosphatase (1-16:1, 2-18:1), vacuolar membrane, encoded by DPP1 [YDR284C]. model.S(1658,1903) curated (PR #222)
- phosphatidate (1-16:1, 2-18:1) + H+ + ATP ⇌ ADP + 1,2-diacylglycerol 3-diphosphate (1-16:1, 2-18:1) in the cytoplasm. PA kinase (1-16:1, 2-18:1), vacuolar membrane, no gene assigned. model.S(1658,2947) curated (PR #222)
- H2O + 1,2-diacylglycerol 3-diphosphate (1-18:0, 2-18:1) → phosphate + phosphatidate (1-18:0, 2-18:1) + 2 H+ in the cytoplasm. DGPP phosphatase (1-18:0, 2-18:1), vacuolar membrane, encoded by DPP1 [YDR284C]. model.S(1658,1904) curated (PR #222)
- phosphatidate (1-18:0, 2-18:1) + H+ + ATP ⇌ ADP + 1,2-diacylglycerol 3-diphosphate (1-18:0, 2-18:1) in the cytoplasm. PA kinase (1-18:0, 2-18:1), vacuolar membrane, no gene assigned. model.S(1658,2948) curated (PR #222)
- H2O + 1,2-diacylglycerol 3-diphosphate (1-18:1, 2-18:1) → phosphate + phosphatidate (1-18:1, 2-18:1) + 2 H+ in the cytoplasm. DGPP phosphatase (1-18:1, 2-18:1), vacuolar membrane, encoded by DPP1 [YDR284C]. model.S(1658,1905) curated (PR #222)
- phosphatidate (1-18:1, 2-18:1) + H+ + ATP ⇌ ADP + 1,2-diacylglycerol 3-diphosphate (1-18:1, 2-18:1) in the cytoplasm. PA kinase (1-18:1, 2-18:1), vacuolar membrane, no gene assigned. model.S(1658,2949) curated (PR #222)